Vitamin E metabolism in Homo sapiens
Subsystem of blankName (saracardoso/Metabolic_Models), a genome-scale metabolic model of Homo sapiens. It holds 45 reactions and 55 genes.

reaction | equation | compartment | EC | gene rule | PMID
MAR06426 | alpha-tocotrienol + H+ + NADPH + O2 -> 13-hydroxy-alpha-tocotrienol + H2O + NADP+ | cytosol | 1.14.13.30 | CYP4F11 or CYP4F22 or CYP4F2 or CYP4F8 or CYP4F3 | 11997390, 10191290, 12368403, 11997390, 10191290, 12368403
MAR06428 | 13-hydroxy-alpha-tocotrienol + H+ + 2 NADPH + 2 O2 -> 13-carboxy-alpha-tocotrienol + 3 H2O + 2 NADP+ | cytosol | 1.14.13.30 | CYP4F11 or CYP4F22 or CYP4F2 or CYP4F8 or CYP4F3 | 10191290, 11997390, 12368403, 11997390, 12368403, 10191290
MAR06427 | alpha-tocotrienol + H+ + NADPH + O2 -> 13-hydroxy-alpha-tocotrienol + H2O + NADP+ | endoplasmic reticulum | 1.14.13.30 | CYP4F11 or CYP4F22 or CYP4F2 or CYP4F8 or CYP4F3 | 11997390, 10191290, 12368403, 11997390, 10191290, 12368403 Closed in the default model.
MAR06429 | 13-hydroxy-alpha-tocotrienol + H+ + 2 NADPH + 2 O2 -> 13-carboxy-alpha-tocotrienol + 3 H2O + 2 NADP+ | endoplasmic reticulum | 1.14.13.30 | CYP4F11 or CYP4F22 or CYP4F2 or CYP4F8 or CYP4F3 | 10191290, 11997390, 12368403, 11997390, 12368403, 10191290 Closed in the default model.
MAR06432 | 13-carboxy-alpha-tocotrienol + ATP + CoA + 2 H2O + NAD+ -> 11-carboxy-alpha-tocotrienol + AMP + 2 H+ + NADH + PPi + propanoyl-CoA | mitochondria | 1.1.1.35, 1.3.3.6, 2.3.1.154, 2.3.1.16, 3.1.2.2, 4.2.1.17, 5.1.99.4, 6.2.1.- | ACAA1 or HSD17B10 or HADHA or ACOX3 or ACOT7 or ACOT8 or ACOT2 or ECHS1 or SLC27A1 or HSD17B4 or BAAT or HADHB or HADH or SLC27A2 or SLC27A3 or AASDH or ACOX1 or ACSF2 or SLC27A4 or ACAA2 or ACSF3 or ACOT4 or ACOT1 or AMACR | -
MAR06433 | 11-carboxy-alpha-tocotrienol + ATP + CoA + 2 H2O + NAD+ + O2 -> 9-carboxy-alpha-tocotrienol + acetyl-CoA + AMP + 2 H+ + H2O2 + NADH + PPi | mitochondria | 1.1.1.35, 1.3.1.34, 1.3.3.6, 2.3.1.16, 3.1.2.2, 3.1.2.27, 4.2.1.17, 5.1.99.4, 5.3.3.8, 6.2.1.- | ACAA1 or HSD17B10 or HADHA or ACOX3 or ACOT7 or ACOT8 or DECR1 or ACOT2 or ECHS1 or SLC27A1 or HSD17B4 or BAAT or HADHB or HADH or SLC27A2 or SLC27A3 or AASDH or ACOX1 or ACSF2 or SLC27A4 or ACAA2 or ECI1 or ACSF3 or ACOT4 or ACOT1 or ECI2 or AMACR or DECR2 | -
MAR06434 | 9-carboxy-alpha-tocotrienol + ATP + CoA + 2 H2O + NAD+ -> 7-carboxy-alpha-tocotrienol + AMP + 2 H+ + NADH + PPi + propanoyl-CoA | mitochondria | - | - | -
MAR06435 | 7-carboxy-alpha-tocotrienol + ATP + CoA + 2 H2O + O2 -> 5-carboxy-alpha-chromanol + acetyl-CoA + AMP + H+ + H2O2 + PPi | mitochondria | 1.1.1.35, 1.3.1.34, 1.3.3.6, 2.3.1.16, 3.1.2.2, 3.1.2.27, 4.2.1.17, 5.1.99.4, 5.3.3.8, 6.2.1.- | ACAA1 or HSD17B10 or HADHA or ACOX3 or ACOT7 or ACOT8 or DECR1 or ACOT2 or ECHS1 or SLC27A1 or HSD17B4 or BAAT or HADHB or HADH or SLC27A2 or SLC27A3 or AASDH or ACOX1 or ACSF2 or SLC27A4 or ACAA2 or ECI1 or ACSF3 or ACOT4 or ACOT1 or ECI2 or AMACR or DECR2 | -
MAR06436 | 5-carboxy-alpha-chromanol + ATP + CoA + 2 H2O + NAD+ + O2 -> 3-carboxy-alpha-chromanol + AMP + 2 H+ + H2O2 + NADH + PPi + propanoyl-CoA | mitochondria | 1.1.1.35, 1.3.3.6, 2.3.1.154, 2.3.1.16, 3.1.2.2, 4.2.1.17, 5.1.99.4, 6.2.1.- | ACAA1 or HSD17B10 or HADHA or ACOX3 or ACOT7 or ACOT8 or ACOT2 or ECHS1 or SLC27A1 or HSD17B4 or BAAT or HADHB or HADH or SLC27A2 or SLC27A3 or AASDH or ACOX1 or ACSF2 or SLC27A4 or ACAA2 or ACSF3 or ACOT4 or ACOT1 or AMACR | -
MAR06441 | gamma-tocotrienol + H+ + NADPH + O2 -> 13-hydroxy-gamma-tocotrienol + H2O + NADP+ | cytosol | 1.14.13.30 | CYP4F11 or CYP4F22 or CYP4F2 or CYP4F8 or CYP4F3 | 11997390, 10191290, 12368403, 11997390, 10191290, 12368403 Closed in the default model.
MAR06443 | 13-hydroxy-gamma-tocotrienol + H+ + 2 NADPH + 2 O2 -> 13-carboxy-gamma-tocotrienol + 3 H2O + 2 NADP+ | cytosol | 1.14.13.30 | CYP4F11 or CYP4F22 or CYP4F2 or CYP4F8 or CYP4F3 | 11997390, 10191290, 12368403, 11997390, 10191290, 12368403 Closed in the default model.
MAR06442 | gamma-tocotrienol + H+ + NADPH + O2 -> 13-hydroxy-gamma-tocotrienol + H2O + NADP+ | endoplasmic reticulum | 1.14.13.30 | CYP4F11 or CYP4F22 or CYP4F2 or CYP4F8 or CYP4F3 | 11997390, 10191290, 12368403, 11997390, 10191290, 12368403 Closed in the default model.
MAR06444 | 13-hydroxy-gamma-tocotrienol + H+ + 2 NADPH + 2 O2 -> 13-carboxy-gamma-tocotrienol + 3 H2O + 2 NADP+ | endoplasmic reticulum | 1.14.13.30 | CYP4F11 or CYP4F22 or CYP4F2 or CYP4F8 or CYP4F3 | 11997390, 10191290, 12368403, 11997390, 10191290, 12368403 Closed in the default model.
MAR06447 | 13-carboxy-gamma-tocotrienol + ATP + CoA + 2 H2O + NAD+ -> 11-carboxy-gamma-tocotrienol + AMP + 2 H+ + NADH + PPi + propanoyl-CoA | mitochondria | - | - | - Closed in the default model.
MAR06448 | 11-carboxy-gamma-tocotrienol + ATP + CoA + 2 H2O + NAD+ + O2 -> 9-carboxy-gamma-tocotrienol + acetyl-CoA + AMP + 2 H+ + H2O2 + NADH + PPi | mitochondria | 1.1.1.35, 1.3.1.34, 1.3.3.6, 2.3.1.16, 3.1.2.2, 3.1.2.27, 4.2.1.17, 5.1.99.4, 5.3.3.8, 6.2.1.- | ACAA1 or HSD17B10 or HADHA or ACOX3 or ACOT7 or ACOT8 or DECR1 or ACOT2 or ECHS1 or SLC27A1 or HSD17B4 or BAAT or HADHB or HADH or SLC27A2 or SLC27A3 or AASDH or ACOX1 or ACSF2 or SLC27A4 or ACAA2 or ECI1 or ACSF3 or ACOT4 or ACOT1 or ECI2 or AMACR or DECR2 | - Closed in the default model.
MAR06450 | 9-carboxy-gamma-tocotrienol + ATP + CoA + 2 H2O + NAD+ -> 7-carboxy-gamma-tocotrienol + AMP + 2 H+ + NADH + PPi + propanoyl-CoA | mitochondria | 1.1.1.35, 1.3.3.6, 2.3.1.154, 2.3.1.16, 3.1.2.2, 4.2.1.17, 5.1.99.4, 6.2.1.- | ACAA1 or HSD17B10 or HADHA or ACOX3 or ACOT7 or ACOT8 or ACOT2 or ECHS1 or SLC27A1 or HSD17B4 or BAAT or HADHB or HADH or SLC27A2 or SLC27A3 or AASDH or ACOX1 or ACSF2 or SLC27A4 or ACAA2 or ACSF3 or ACOT4 or ACOT1 or AMACR | - Closed in the default model.
MAR06451 | 7-carboxy-gamma-tocotrienol + ATP + CoA + 2 H2O + O2 -> 5-carboxy-gamma-chromanol + acetyl-CoA + AMP + H+ + H2O2 + PPi | mitochondria | 1.1.1.35, 1.3.1.34, 1.3.3.6, 2.3.1.16, 3.1.2.2, 3.1.2.27, 4.2.1.17, 5.1.99.4, 5.3.3.8, 6.2.1.- | ACAA1 or HSD17B10 or HADHA or ACOX3 or ACOT7 or ACOT8 or DECR1 or ACOT2 or ECHS1 or SLC27A1 or HSD17B4 or BAAT or HADHB or HADH or SLC27A2 or SLC27A3 or AASDH or ACOX1 or ACSF2 or SLC27A4 or ACAA2 or ECI1 or ACSF3 or ACOT4 or ACOT1 or ECI2 or AMACR or DECR2 | - Closed in the default model.
MAR06453 | 5-carboxy-gamma-chromanol + ATP + CoA + 2 H2O + NAD+ + O2 -> AMP + gamma-carboxyethyl-hydroxychroman + 2 H+ + H2O2 + NADH + PPi + propanoyl-CoA | mitochondria | 1.1.1.35, 1.3.3.6, 2.3.1.154, 2.3.1.16, 3.1.2.2, 4.2.1.17, 5.1.99.4, 6.2.1.- | ACAA1 or HSD17B10 or HADHA or ACOX3 or ACOT7 or ACOT8 or ACOT2 or ECHS1 or SLC27A1 or HSD17B4 or BAAT or HADHB or HADH or SLC27A2 or SLC27A3 or AASDH or ACOX1 or ACSF2 or SLC27A4 or ACAA2 or ACSF3 or ACOT4 or ACOT1 or AMACR | -
MAR06459 | 5-nitro-gamma-tocopherol <-> gamma-tocopheroxyl-radical + nitrite | cytosol | - | - | 11890747, 9789014
MAR06456 | gamma-tocopheroxyl-radical + H+ <-> gamma-tocopherol | cytosol | - | - | 9789014
MAR06460 | 5-nitro-gamma-tocopherol + H2O <-> gamma-tocopherol + H+ + peroxynitrite | cytosol | - | - | 11890747
MAR06464 | gamma-tocopherol + H+ + NADPH + O2 -> 13-hydroxy-gamma-tocopherol + H2O + NADP+ | cytosol | 1.14.13.30 | CYP4F11 or CYP4F22 or CYP4F2 or CYP4F8 or CYP4F3 | 11997390
MAR06466 | 13-hydroxy-gamma-tocopherol + H+ + 2 NADPH + 2 O2 -> 13-carboxy-gamma-tocopherol + 3 H2O + 2 NADP+ | cytosol | 1.14.13.30 | CYP4F11 or CYP4F22 or CYP4F2 or CYP4F8 or CYP4F3 | 11997390
MAR04007: RE3636C | gamma-tocopheroxyl-radical + H2O -> 8alpha-hydroxy-gamma-tocopherone + H+ | cytosol | 1.3.3.6 | - | 10385606, 11722951, 9789014 Closed in the default model.
MAR06457 | 8alpha-hydroxy-gamma-tocopherone -> gamma-tocopheroxyl-radical + hydroxide | cytosol | - | - | 10385606, 9789014, 11722951 Closed in the default model.
MAR06465 | gamma-tocopherol + H+ + NADPH + O2 -> 13-hydroxy-gamma-tocopherol + H2O + NADP+ | endoplasmic reticulum | 1.14.13.30 | CYP4F11 or CYP4F22 or CYP4F2 or CYP4F8 or CYP4F3 | 11997390 Closed in the default model.
MAR06467 | 13-hydroxy-gamma-tocopherol + H+ + 2 NADPH + 2 O2 -> 13-carboxy-gamma-tocopherol + 3 H2O + 2 NADP+ | endoplasmic reticulum | 1.14.13.30 | CYP4F11 or CYP4F22 or CYP4F2 or CYP4F8 or CYP4F3 | 11997390 Closed in the default model.
MAR06470 | 13-carboxy-gamma-tocopherol + ATP + CoA + 2 H2O + NAD+ + O2 -> 11-carboxy-gamma-chromanol + AMP + 2 H+ + H2O2 + NADH + PPi + propanoyl-CoA | mitochondria | - | - | -
MAR06471 | 11-carboxy-gamma-chromanol + ATP + CoA + 2 H2O + NAD+ + O2 -> 9-carboxy-gamma-chromanol + acetyl-CoA + AMP + 2 H+ + H2O2 + NADH + PPi | mitochondria | 1.1.1.35, 1.3.3.6, 2.3.1.154, 2.3.1.16, 3.1.2.2, 4.2.1.17, 5.1.99.4, 6.2.1.- | ACAA1 or HSD17B10 or HADHA or ACOX3 or ACOT7 or ACOT8 or ACOT2 or ECHS1 or SLC27A1 or HSD17B4 or BAAT or HADHB or HADH or SLC27A2 or SLC27A3 or AASDH or ACOX1 or ACSF2 or SLC27A4 or ACAA2 or ACSF3 or ACOT4 or ACOT1 or AMACR | -
MAR06472 | 9-carboxy-gamma-chromanol + ATP + CoA + 2 H2O + NAD+ + O2 -> 7-carboxy-gamma-chromanol + AMP + 2 H+ + H2O2 + NADH + PPi + propanoyl-CoA | mitochondria | 1.1.1.35, 1.3.3.6, 2.3.1.154, 2.3.1.16, 3.1.2.2, 4.2.1.17, 5.1.99.4, 6.2.1.- | ACAA1 or HSD17B10 or HADHA or ACOX3 or ACOT7 or ACOT8 or ACOT2 or ECHS1 or SLC27A1 or HSD17B4 or BAAT or HADHB or HADH or SLC27A2 or SLC27A3 or AASDH or ACOX1 or ACSF2 or SLC27A4 or ACAA2 or ACSF3 or ACOT4 or ACOT1 or AMACR | -
MAR06473 | 7-carboxy-gamma-chromanol + ATP + CoA + 2 H2O + NAD+ + O2 -> 5-carboxy-gamma-chromanol + acetyl-CoA + AMP + 2 H+ + H2O2 + NADH + PPi | mitochondria | 1.1.1.35, 1.3.3.6, 2.3.1.154, 2.3.1.16, 3.1.2.2, 4.2.1.17, 5.1.99.4, 6.2.1.- | ACAA1 or HSD17B10 or HADHA or ACOX3 or ACOT7 or ACOT8 or ACOT2 or ECHS1 or SLC27A1 or HSD17B4 or BAAT or HADHB or HADH or SLC27A2 or SLC27A3 or AASDH or ACOX1 or ACSF2 or SLC27A4 or ACAA2 or ACSF3 or ACOT4 or ACOT1 or AMACR | -
MAR06476 | alpha-tocopherol + H+ + NADPH + O2 -> 13-hydroxy-alpha-tocopherol + H2O + NADP+ | cytosol | 1.14.13.30 | CYP4F11 or CYP4F22 or CYP4F2 or CYP4F8 or CYP4F3 | 11997390
MAR06478 | 13-hydroxy-alpha-tocopherol + H+ + 2 NADPH + 2 O2 -> 13-carboxy-alpha-tocopherol + 3 H2O + 2 NADP+ | cytosol | 1.14.13.30 | CYP4F11 or CYP4F22 or CYP4F2 or CYP4F8 or CYP4F3 | 11997390
MAR06500 | alpha-tocopheryl hydroquinone [cytosol] + ubiquinone [mitochondria] -> alpha-tocopheryl quinone [cytosol] + ubiquinol [mitochondria] | several | - | - | 9223282, 9223282 Closed in the default model.
MAR06477 | alpha-tocopherol + H+ + NADPH + O2 -> 13-hydroxy-alpha-tocopherol + H2O + NADP+ | endoplasmic reticulum | 1.14.13.30 | CYP4F11 or CYP4F22 or CYP4F2 or CYP4F8 or CYP4F3 | 11997390 Closed in the default model.
MAR06479 | 13-hydroxy-alpha-tocopherol + H+ + 2 NADPH + 2 O2 -> 13-carboxy-alpha-tocopherol + 3 H2O + 2 NADP+ | endoplasmic reticulum | 1.14.13.30 | CYP4F11 or CYP4F22 or CYP4F2 or CYP4F8 or CYP4F3 | 11997390 Closed in the default model.
MAR06482 | 13-carboxy-alpha-tocopherol + ATP + CoA + 2 H2O + NAD+ + O2 -> 11-carboxy-alpha-chromanol + AMP + 2 H+ + H2O2 + NADH + PPi + propanoyl-CoA | mitochondria | - | - | -
MAR06484 | 11-carboxy-alpha-chromanol + ATP + CoA + 2 H2O + NAD+ + O2 -> 9-carboxy-alpha-chromanol + acetyl-CoA + AMP + 2 H+ + H2O2 + NADH + PPi | mitochondria | 1.1.1.35, 1.3.3.6, 2.3.1.154, 2.3.1.16, 3.1.2.2, 4.2.1.17, 5.1.99.4, 6.2.1.- | ACAA1 or HSD17B10 or HADHA or ACOX3 or ACOT7 or ACOT8 or ACOT2 or ECHS1 or SLC27A1 or HSD17B4 or BAAT or HADHB or HADH or SLC27A2 or SLC27A3 or AASDH or ACOX1 or ACSF2 or SLC27A4 or ACAA2 or ACSF3 or ACOT4 or ACOT1 or AMACR | -
MAR06486 | 9-carboxy-alpha-chromanol + ATP + CoA + 2 H2O + NAD+ + O2 -> 7-carboxy-alpha-chromanol + AMP + 2 H+ + H2O2 + NADH + PPi + propanoyl-CoA | mitochondria | 1.1.1.35, 1.3.3.6, 2.3.1.154, 2.3.1.16, 3.1.2.2, 4.2.1.17, 5.1.99.4, 6.2.1.- | ACAA1 or HSD17B10 or HADHA or ACOX3 or ACOT7 or ACOT8 or ACOT2 or ECHS1 or SLC27A1 or HSD17B4 or BAAT or HADHB or HADH or SLC27A2 or SLC27A3 or AASDH or ACOX1 or ACSF2 or SLC27A4 or ACAA2 or ACSF3 or ACOT4 or ACOT1 or AMACR | -
MAR06488 | 7-carboxy-alpha-chromanol + ATP + CoA + 2 H2O + NAD+ + O2 -> 5-carboxy-alpha-chromanol + acetyl-CoA + AMP + 2 H+ + H2O2 + NADH + PPi | mitochondria | - | - | -
MAR03047: RE2327C | alpha-tocopheryl hydroquinone + ubiquinone -> alpha-tocopheryl quinone + ubiquinol | cytosol | 1.14.99.10 | - | 9223282 Closed in the default model.
MAR06490 | gamma-carboxyethyl-hydroxychroman + UDP-glucuronate -> gamma-CEHC-glucuronide + UDP | cytosol | 2.4.1.17 | UGT2B10 or UGT2A3 or UGT2B28 or UGT3A1 or UGT2B4 or UGT1A6 or UGT3A2 or UGT2B7 or UGT2A1 or UGT2B15 or UGT2B17 or UGT2B11 or UGT1A5 or UGT1A9 or UGT1A1 or UGT1A8 or UGT1A10 or UGT1A3 or UGT1A7 or UGT1A4 | 10191290 Closed in the default model.
MAR06492 | gamma-CEHC-glucuronide + H2O <-> gamma-carboxyethyl-hydroxychroman + glucuronate + H+ | cytosol | 3.2.1.31 | KL or GUSB | 10191290, 10191290
MAR06495 | 3-carboxy-alpha-chromanol + UDP-glucuronate -> alpha-CEHC-glucuronide + UDP | cytosol | 2.4.1.17 | UGT2B10 or UGT2A3 or UGT2B28 or UGT3A1 or UGT2B4 or UGT1A6 or UGT3A2 or UGT2B7 or UGT2A1 or UGT2B15 or UGT2B17 or UGT2B11 or UGT1A5 or UGT1A9 or UGT1A1 or UGT1A8 or UGT1A10 or UGT1A3 or UGT1A7 or UGT1A4 | 10191290 Closed in the default model.
MAR06496 | alpha-CEHC-glucuronide + H2O -> 3-carboxy-alpha-chromanol + glucuronate + H+ | cytosol | 3.2.1.31 | KL or GUSB | 10191290, 11818531, 11087858, 10690708 Closed in the default model.